One subsystem of Th2_SpecificModel_matlab (HelikarLab/COMO), a genome-scale metabolic model of Homo sapiens: 9 reactions and 12 genes.

1. GALK, EC 2.7.1.6
   ATP + D-Galactose -> ADP + (2R,3R,4S,5R,6R)-3,4,5-Trihydroxy-6-(Hydroxymethyl)Oxan-2-Yl Phosphate + H+  (cytoplasm)
   Genes: GALK1 or GALK2
   Note: INVALID ECO TERM: IFH

2. Galactose 1 phosphate uridylyltransferase, EC 2.7.7.12
   (2R,3R,4S,5R,6R)-3,4,5-Trihydroxy-6-(Hydroxymethyl)Oxan-2-Yl Phosphate + H+ + Uridine-5'-TrIphosphate <-> Diphosphate + Uridine-5'-Diphosphate-D-Galactose  (cytoplasm)
   Genes: GALT

3. UDPglucose 4-epimerase, EC 5.1.3.2
   Uridine-5'-Diphosphate-Glucose <-> Uridine-5'-Diphosphate-D-Galactose  (cytoplasm)
   Genes: GALE
   Note: used yeast system to overexpress gene to determine mutant  kinetic properties

4. UDPglucose--hexose-1-phosphate uridylyltransferase, EC 2.7.7.12
   (2R,3R,4S,5R,6R)-3,4,5-Trihydroxy-6-(Hydroxymethyl)Oxan-2-Yl Phosphate + Uridine-5'-Diphosphate-Glucose <-> D-Glucose 1-Phosphate + Uridine-5'-Diphosphate-D-Galactose  (cytoplasm)
   Genes: GALT

5. GALU, EC 2.7.7.9
   D-Glucose 1-Phosphate + H+ + Uridine-5'-TrIphosphate <-> Diphosphate + Uridine-5'-Diphosphate-Glucose  (cytoplasm)
   Genes: UGP2

6. D-Galactose:NADP+ 1-oxidoreductase, EC 1.1.1.21
   D-Galactose + H+ + NADPH <-> Galactitol + NADP+  (cytoplasm)
   Genes: AKR1B1 or AKR1A1

7. Lactose: (Acceptor) 3-Oxidoreductase, EC 1.1.99.13
   Lactose + NAD+ <-> 3-Ketolactose + H+ + NADH  (extracellular)

8. Fructose-Bisphosphate Aldolase, EC 4.1.2.13
   D-Tagatofuranose 6-Phosphate <-> Dihydroxyacetone Phosphate + D-Glyceraldehyde  (cytoplasm)
   Genes: ALDOC or ALDOB or ALDOA

9. B-galactosidase, extracellular, EC 3.2.1.23
   H2O + Lactose -> D-Galactose + D-Glucose  (extracellular)
   Genes: LCT or GLB1
   Note: Some enzymes in this group hydrolyse a-L-arabinosides; some animal enzymes also hydrolyse b-D-fucosides and b-D-glucosides; cf. EC 3.2.1.108 lactase

Genes: GALK1, GALK2, AKR1B1, AKR1A1, GALT, UGP2, ALDOC, ALDOB, ALDOA, LCT, GLB1, GALE

Subsystem: Galactose metabolism